Citrate cycle (TCA cycle) in Yarrowia lipolytica
Subsystem of Genome-scale model of Yarrowia lipolytica W29 (yhong075-sketch/iyali26_gem), a genome-scale metabolic model of Yarrowia lipolytica. It holds 17 reactions and 23 genes.

1. citrate to cis-aconitate(3-), EC 4.2.1.4, 4.2.1.-
   citrate ⇌ H2O + cis-aconitate  (mitochondria)
   Genes: YALI1_D11984g or YALI1_E17935g

2. spontaneous cis-aconitate(3-) to trans-aconitate, EC 5.3.3.7
   cis-aconitate ⇌ trans-aconitate + 3 H+_p+1  (mitochondria)

3. isocitrate dehydrogenase, EC 1.1.1.42
   NADP(+)_C21H28N7O17P3 + isocitrate ⇌ CO2 + NADPH + 2-oxoglutarate + H+_p+1  (mitochondria)
   Genes: YALI1_F06197g

4. oxoglutarate dehydrogenase (lipoamide), EC 1.2.4.2, 1.8.1.4, 2.3.1.61
   2-oxoglutarate + lipoamide → CO2 + S(8)-succinyldihydrolipoamide  (mitochondria)
   Genes: COBRAProtein548 and YALI1_E20192g and YALI1_D26360g

5. oxoglutarate dehydrogenase (dihydrolipoamide S-succinyltransferase), EC 2.3.1.61, 1.8.1.4
   CoA + S(8)-succinyldihydrolipoamide → succinyl-CoA + dihydrolipoamide  (mitochondria)
   Genes: COBRAProtein548 and YALI1_E20192g and YALI1_D26360g

6. succinate-CoA ligase (ADP-forming), EC 6.2.1.5
   phosphate + succinyl-CoA + ADP ⇌ ATP + CoA + succinate  (mitochondria)
   Genes: YALI1_D05873g and COBRAProtein458

7. succinate dehydrogenase (ubiquinone-9), EC 1.3.5.1
   ubiquinone-9 + succinate ⇌ ubiquinol-9 + fumarate  (mitochondria)
   Genes: YALI1_A14721g and YALI1_D14260g and YALI1_E35082g and YALI1_D30256g

8. fumarase, EC 4.2.1.2
   H2O + fumarate ⇌ (S)-malate  (mitochondria)
   Genes: YALI1_C09033g

9. citrate to cis-aconitate(3-), cytoplasmic, EC 4.2.1.4, 4.2.1.-
   citrate ⇌ H2O + cis-aconitate  (cytoplasm)
   Genes: YALI1_D11984g

10. spontaneous cis-aconitate(3-) to trans-aconitate, EC 5.3.3.7
   cis-aconitate ⇌ trans-aconitate + 3 H+_p+1  (cytoplasm)

11. pyruvate carboxylase, EC 6.4.1.1
   pyruvate + ATP + bicarbonate + H+_p+1 → phosphate + ADP + oxaloacetate  (cytoplasm)
   Genes: YALI1_C33152g or COBRAProtein153

12. fumarase, cytoplasmic, EC 4.2.1.2
   H2O + fumarate ⇌ (S)-malate  (cytoplasm)
   Genes: YALI1_C09033g

13. isocitrate dehydrogenase (NAD+), EC 1.1.1.41
   NAD + isocitrate → NADH + CO2 + 2-oxoglutarate  (mitochondria)
   Genes: YALI1_E06015g and YALI1_D08082g

14. isocitrate dehydrogenase (NADP), EC 1.1.1.42
   NADP(+)_C21H28N7O17P3 + isocitrate → NADPH + 2-oxoglutarate + CO2 + H+_p+1  (cytoplasm)
   Genes: YALI1_F06197g

15. isocitrate dehydrogenase (NADP+), peroxisomal, EC 1.1.1.42
   isocitrate + NADP(+)_C21H28N7O17P3 → 2-oxoglutarate + CO2 + NADPH + H+_p+1  (peroxisome)
   Genes: YALI1_F06197g

16. pyruvate dehydrogenase, EC 1.2.4.1, 1.8.1.4, 2.3.1.12
   pyruvate + NAD + CoA → NADH + CO2 + acetyl-CoA  (mitochondria)
   Genes: COBRAProtein598 and YALI1_F27556g and YALI1_D26360g and YALI1_B13179g and YALI1_D30618g

17. ATP-citrate lyase, EC 2.3.3.8
   CoA + ATP + citrate → phosphate + acetyl-CoA + ADP + oxaloacetate  (cytoplasm)
   Genes: COBRAProtein953 or YALI1_D32268g

Genes: YALI1_D11984g, YALI1_E17935g, YALI1_C09033g, YALI1_E06015g, YALI1_D08082g, YALI1_F06197g, COBRAProtein548, YALI1_E20192g, YALI1_D26360g, YALI1_C33152g, COBRAProtein153, COBRAProtein598, YALI1_F27556g, YALI1_B13179g, YALI1_D30618g, YALI1_A14721g, YALI1_D14260g, YALI1_E35082g, YALI1_D30256g, YALI1_D05873g, COBRAProtein458, COBRAProtein953, YALI1_D32268g